One subsystem of iGC535_Phenol (abzuniga22/gem3), a genome-scale metabolic model of Nitrosomonas europaea: 3 reactions and 2 genes.

- C'-(3-Indolyl)-glycerol 3-phosphate + L-Serine -> Glyceraldehyde 3-phosphate + H2O + L-Tryptophan in the cytosol. Tryptophan synthase (indoleglycerol phosphate) (EC 4.2.1.20), encoded by (ALW85_RS03620) and (ALW85_RS03625).
- C'-(3-Indolyl)-glycerol 3-phosphate -> Glyceraldehyde 3-phosphate + Indole in the cytosol. Tryptophan synthase (indoleglycerol phosphate) (EC 4.1.2.8, 4.2.1.20), encoded by (ALW85_RS03620) and (ALW85_RS03625).
- Indole + L-Serine -> H2O + L-Tryptophan in the cytosol. Tryptophan synthase (indole) (EC 4.2.1.122, 4.2.1.20), encoded by (ALW85_RS03620) and (ALW85_RS03625).

Genes: ALW85_RS03620, ALW85_RS03625

Subsystem: Phenylalanine Tyrosine Tryptophan Biosynthesis